One subsystem of ecoli (jotech/gapseq), a genome-scale metabolic model of an organism or community that the file does not name: 12 reactions and 11 genes.

- Phosphate + Adenosine <=> Adenine + Ribose 1-phosphate in the cytosol. Adenosine:phosphate alpha-D-ribosyltransferase (EC 2.4.2.1), encoded by NP_416902.1 or NP_417084.1 or NP_418801.1. KEGG R01561; MetaNetX MNXR103343.
- Phosphate + Deoxyadenosine <=> Adenine + deoxyribose-1-phosphate in the cytosol. Deoxyadenosine:orthophosphate ribosyltransferase (EC 2.4.2.1), encoded by NP_416902.1 or NP_417084.1 or NP_418801.1. KEGG R02557; MetaNetX MNXR103344.
- Phosphate + Deoxyguanosine <=> Guanine + deoxyribose-1-phosphate in the cytosol. Deoxyguanosine:orthophosphate ribosyltransferase (EC 2.4.2.2, 2.4.2.4), encoded by NP_416902.1 or NP_417084.1 or NP_418799.1 or NP_418801.1. KEGG R01969; MetaNetX MNXR103346.
- Phosphate + Guanosine <=> Ribose 1-phosphate + Guanine in the cytosol. guanosine:phosphate alpha-D-ribosyltransferase (EC 2.4.2.1), encoded by NP_416902.1 or NP_417084.1 or NP_418801.1. KEGG R02147; MetaNetX MNXR103345.
- Phosphate + Inosine <=> Ribose 1-phosphate + HYXN in the cytosol. inosine:phosphate alpha-D-ribosyltransferase (EC 2.4.2.1), encoded by NP_416902.1 or NP_417084.1 or NP_418801.1. KEGG R01863; MetaNetX MNXR103347.
- Phosphate + Deoxyinosine <=> HYXN + deoxyribose-1-phosphate in the cytosol. Deoxyinosine:orthophosphate ribosyltransferase (EC 2.4.2.2, 2.4.2.4), encoded by NP_416902.1 or NP_417084.1 or NP_418799.1 or NP_418801.1. KEGG R02748; MetaNetX MNXR103348.
- Phosphate + Deoxyuridine <=> Uracil + deoxyribose-1-phosphate in the cytosol. deoxyuridine:orthophosphate 2-deoxy-D-ribosyltransferase (EC 2.4.2.2, 2.4.2.4), encoded by NP_416902.1 or NP_417084.1 or NP_418799.1 or NP_418801.1. KEGG R02484; MetaNetX MNXR97818.
- Phosphate + Nebularine <=> Ribose 1-phosphate + Purine in the cytosol. purine-nucleoside:phosphate ribosyltransferase (EC 2.4.2.1), encoded by NP_416902.1 or NP_417084.1 or NP_418801.1. KEGG R08368; MetaNetX MNXR103350.
- Phosphate + N-Ribosylnicotinamide => H+ + Ribose 1-phosphate + Nicotinamide in the cytosol. N-Ribosylnicotinamide:orthophosphate ribosyltransferase (EC 2.4.2.1), encoded by NP_416902.1 or NP_417084.1 or NP_418801.1. KEGG R02294; MetaNetX MNXR103048.
- Phosphate + Nicotinate D-ribonucleoside => H+ + Ribose 1-phosphate + Niacin in the cytosol. Nicotinate D-ribonucleoside:orthophosphate ribosyltransferase (EC 2.4.2.1), encoded by NP_416902.1 or NP_417084.1 or NP_418801.1. KEGG R02295; MetaNetX MNXR102011.
- Phosphate + Xanthosine => Ribose 1-phosphate + XAN in the cytosol. Xanthosine:orthophosphate ribosyltransferase (EC 2.4.2.1), encoded by NP_416902.1 or NP_417084.1 or NP_418801.1. KEGG R02297; MetaNetX MNXR103349.
- H2O + NAD + Fluoroacetaldehyde <=> 2 H+ + NADH + HFA in the cytosol. fluoroacetaldehyde:NAD+ oxidoreductase (EC 1.2.1.69), encoded by NP_414846.1 or NP_415816.1 or NP_415903.4 or NP_415933.1 or NP_415961.1 or NP_417147.1 or NP_418045.4. KEGG R07156; MetaNetX MNXR110855.

Genes: NP_416902.1, NP_417084.1, NP_418801.1, NP_418799.1, NP_414846.1, NP_415816.1, NP_415903.4, NP_415933.1, NP_415961.1, NP_417147.1, NP_418045.4

Subsystem: fluoroacetate and fluorothreonine biosynthesis